One subsystem of AGORA2 Acinetobacter baumannii Naval 57, a genome-scale metabolic model of Acinetobacter baumannii Naval 57, version 2.01: 56 reactions and 30 genes.

1. Adenylate Kinase, EC 2.7.4.3
   AMP + ATP <-> 2 ADP  (cytosol)
   Genes: 903927.3.945_17.peg

2. adenylate kinase (Inorganic triphosphate), EC 2.7.4.3
   AMP + triphosphate(5-) <-> ADP + Diphosphate  (cytosol)
   Genes: ACINNAV57_RS09505

3. Adentylate Kinase (GTP), EC 2.7.4.10, 2.7.4.4
   AMP + GTP <-> ADP + GDP  (cytosol)
   Genes: 903927.3.945_17.peg

4. Adenylate Cyclase, EC 4.6.1.1
   ATP -> 3,5-cyclic AMP(1-) + Diphosphate  (cytosol)
   Genes: (ACINNAV57_RS15695 or ACINNAV57_RS18120) or (ACINNAV57_RS15695 or ACINNAV57_RS18120)

5. ADPribose Diphosphatase, EC 3.6.1.13
   ADPribose + Water -> AMP + 2 proton + alpha-D-Ribose 5-phosphate  (cytosol)
   Genes: ACINNAV57_RS04940

6. Adenylosuccinate Synthase, EC 6.3.4.4
   L-aspartate + GTP + IMP -> N6-(1,2-Dicarboxyethyl)-AMP + GDP + 2 proton + hydrogenphosphate  (cytosol)
   Genes: 903927.3.3292.peg

7. Ap4A hydrolase, EC 3.6.1.41
   P(1),P(4)-bis(5-adenosyl) tetraphosphate(4-) + Water -> 2 ADP + 2 proton  (cytosol)
   Genes: ACINNAV57_RS21135

8. 3, 5-Bisphosphate Nucleotidase, EC 3.1.3.7, 3.1.3.97
   Water + adenosine 3,5-bismonophosphate(4-) -> AMP + hydrogenphosphate  (cytosol)
   Genes: ACINNAV57_RS18170

9. Cytidylate Kinase (CMP), EC 2.7.4.14, 2.7.4.25
   ATP + CMP <-> ADP + CDP  (cytosol)
   Genes: ACINNAV57_RS18285

10. adenylate kinase (CTP)
   AMP + CTP <-> ADP + CDP  (cytosol)
   Genes: 903927.3.945_17.peg

11. Nucleoside-Diphosphate Kinase (ATP:CDP), EC 2.7.4.6
   ATP + CDP <-> ADP + CTP  (cytosol)
   Genes: ACINNAV57_RS07225

12. dCTP deaminase, EC 3.5.4.13
   CTP + Water + proton -> Ammonium + UTP  (cytosol)
   Genes: ACINNAV57_RS10730

13. CTP Synthase (NH3), EC 6.3.4.2
   ATP + Ammonium + UTP -> ADP + CTP + 2 proton + hydrogenphosphate  (cytosol)
   Genes: ACINNAV57_RS15380

14. Nucleoside-Diphosphate Kinase (ATP:UDP), EC 2.7.4.6
   ATP + UDP <-> ADP + UTP  (cytosol)
   Genes: 903927.3.486_16.peg

15. Uridine triphosphate:AMP phosphotransferase, EC 2.7.4.10
   AMP + UTP <-> ADP + UDP  (cytosol)
   Genes: 903927.3.945_17.peg

16. Ribonucleoside-Diphosphate Reductase (CDP), EC 1.17.4.1
   CDP + Reduced thioredoxin -> dCDP + Water + Oxidized thioredoxin  (cytosol)
   Genes: ACINNAV57_RS13505 or ACINNAV57_RS13515

17. adenylate kinase (dCTP)
   AMP + dCTP <-> ADP + dCDP  (cytosol)
   Genes: 903927.3.945_17.peg

18. Cytidylate Kinase (dCMP), EC 2.7.4.13, 2.7.4.14, 2.7.4.25
   ATP + dCMP <-> ADP + dCDP  (cytosol)
   Genes: ACINNAV57_RS18285

19. Nucleoside-Diphosphate Kinase (ATP:dCDP), EC 2.7.4.6
   ATP + dCDP <-> ADP + dCTP  (cytosol)
   Genes: ACINNAV57_RS07225

20. dCTP deaminase, EC 3.5.4.13
   dCTP + Water + proton -> dUTP + Ammonium  (cytosol)
   Genes: ACINNAV57_RS10730

21. adenylate kinase (dUTP)
   AMP + dUTP <-> ADP + dUDP  (cytosol)
   Genes: 903927.3.945_17.peg

22. Nucleoside-Diphosphate Kinase (ATP:dUDP), EC 2.7.4.6
   ATP + dUDP <-> ADP + dUTP  (cytosol)
   Genes: ACINNAV57_RS07225

23. Deoxyguanylate Kinase (dGMP:ATP), EC 2.7.4.12, 2.7.4.13, 2.7.4.8
   ATP + dGMP <-> ADP + dGDP  (cytosol)
   Genes: ACINNAV57_RS22230

24. adenylate kinase (dGTP)
   AMP + dGTP <-> ADP + dGDP  (cytosol)
   Genes: 903927.3.945_17.peg

25. Nucleoside-Diphosphate Kinase (ATP:dGDP), EC 2.7.4.6
   ATP + dGDP <-> ADP + dGTP  (cytosol)
   Genes: ACINNAV57_RS07225

26. Deoxyuridine Phosphorylase, EC 2.4.2.1, 2.4.2.2, 2.4.2.3, 2.4.2.4
   Deoxyuridine + hydrogenphosphate <-> 2-Deoxy-D-ribose 1-phosphate + uracil  (cytosol)
   Genes: ACINNAV57_RS11100

27. hypoxanthine dehydrogenase, EC 1.17.1.4
   Water + Hypoxanthine + Nicotinamide adenine dinucleotide -> proton + Nicotinamide adenine dinucleotide - reduced + Xanthine  (cytosol)
   Genes: ACINNAV57_RS13285 or ACINNAV57_RS13290 or ACINNAV57_RS13290

28. Purine-Nucleoside Phosphorylase (Xanthosine), EC 2.4.2.-, 2.4.2.1
   hydrogenphosphate + xanthosine <-> alpha-D-Ribose 1-phosphate + Xanthine  (cytosol)
   Genes: ACINNAV57_RS11100

29. Purine-Nucleoside Phosphorylase (Adenosine), EC 2.4.2.1
   Adenosine + hydrogenphosphate <-> Adenine + alpha-D-Ribose 1-phosphate  (cytosol)
   Genes: ACINNAV57_RS11100

30. IMP Dehydrogenase, EC 1.1.1.205
   Water + IMP + Nicotinamide adenine dinucleotide -> proton + Nicotinamide adenine dinucleotide - reduced + Xanthosine 5-phosphate  (cytosol)
   Genes: 903927.3.330_19.peg

31. GMP Synthase, EC 6.3.5.2
   ATP + L-glutamine + Water + Xanthosine 5-phosphate -> AMP + L-glutamate + GMP + 2 proton + Diphosphate  (cytosol)
   Genes: 903927.3.3688_17.peg

32. Guanylate Kinase (GMP:ATP), EC 2.7.4.8
   ATP + GMP <-> ADP + GDP  (cytosol)
   Genes: ACINNAV57_RS22230

33. guanylate kinase (GMPdATP), EC 2.7.4.8
   dATP + GMP <-> dADP + GDP  (cytosol)
   Genes: ACINNAV57_RS22230

34. adenylate kinase (dATP)
   AMP + dATP <-> ADP + dADP  (cytosol)
   Genes: 903927.3.945_17.peg

35. Nucleoside-Diphosphate Kinase (ATP:dADP), EC 2.7.4.6
   ATP + dADP <-> ADP + dATP  (cytosol)
   Genes: ACINNAV57_RS07225

36. ATP:AMP Phosphotransferase Ec:2.7.4.11
   ATP + dAMP(2-) <-> ADP + dADP  (cytosol)
   Genes: ACINNAV57_RS09505

37. 5-Nucleotidase (GMP), EC 3.1.3.5
   GMP + Water -> Guanosine + hydrogenphosphate  (cytosol)
   Genes: ACINNAV57_RS17440

38. 5-Nucleotidase (XMP), EC 3.1.3.5
   Water + Xanthosine 5-phosphate -> hydrogenphosphate + xanthosine  (cytosol)
   Genes: ACINNAV57_RS17440

39. Nucleoside-Diphosphate Kinase (ATP:GDP), EC 2.7.4.6
   ATP + GDP <-> ADP + GTP  (cytosol)
   Genes: ACINNAV57_RS07225

40. 5-Nucleotidase (dAMP), EC 3.1.3.5, 3.1.3.89
   dAMP(2-) + Water -> 2-deoxyadenosine + hydrogenphosphate  (cytosol)
   Genes: ACINNAV57_RS17440

41. Deoxyadenosine Deaminase, EC 3.5.4.4
   2-deoxyadenosine + Water + proton -> Deoxyinosine + Ammonium  (cytosol)
   Genes: ACINNAV57_RS10085 or ACINNAV57_RS19205

42. 5-Nucleotidase (AMP), EC 3.1.3.5
   AMP + Water -> Adenosine + hydrogenphosphate  (cytosol)
   Genes: ACINNAV57_RS17440

43. 5-Nucleotidase (dGMP), EC 3.1.3.5, 3.1.3.89
   dGMP + Water -> Deoxyguanosine + hydrogenphosphate  (cytosol)
   Genes: ACINNAV57_RS17440

44. guanosine-3,5-bis(diphosphate) 3-diphosphatase, EC 3.1.7.2
   Water + Guanosine 3,5-bis(diphosphate) -> GDP + Diphosphate  (cytosol)
   Genes: ACINNAV57_RS22240 or ACINNAV57_RS07805

45. Ribonucleoside-Diphosphate Reductase (ADP), EC 1.17.4.1
   ADP + Reduced thioredoxin -> dADP + Water + Oxidized thioredoxin  (cytosol)
   Genes: ACINNAV57_RS13505 or ACINNAV57_RS13515

46. Ribonucleoside-Diphosphate Reductase (GDP), EC 1.17.4.1
   GDP + Reduced thioredoxin -> dGDP + Water + Oxidized thioredoxin  (cytosol)
   Genes: ACINNAV57_RS13505 or ACINNAV57_RS13515

47. Ribonucleoside-Diphosphate Reductase (UDP), EC 1.17.4.1
   Reduced thioredoxin + UDP -> dUDP + Water + Oxidized thioredoxin  (cytosol)
   Genes: ACINNAV57_RS13505 or ACINNAV57_RS13515

48. Sulfate Adenylyltransferase, EC 2.7.7.4
   ATP + proton + sulfate -> 5-adenylyl sulfate(2-) + Diphosphate  (cytosol)
   Genes: 903927.3.967_9.peg or 903927.3.968_10.peg

49. Adenylyl-Sulfate Kinase, EC 2.7.1.25
   5-adenylyl sulfate(2-) + ATP -> ADP + proton + Phosphoadenosine phosphosulfate  (cytosol)
   Genes: 903927.3.967_9.peg

50. Thymidylate Synthase, EC 2.1.1.45
   dUMP + 5,10-Methylenetetrahydrofolate -> 7,8-Dihydrofolate + dTMP  (cytosol)
   Genes: 903927.3.447_20.peg

51. DTMP Kinase, EC 2.7.4.12, 2.7.4.13, 2.7.4.9
   ATP + dTMP -> ADP + dTDP  (cytosol)
   Genes: ACINNAV57_RS15995

52. adenylate kinase (dTTP)
   AMP + dTTP <-> ADP + dTDP  (cytosol)
   Genes: 903927.3.945_17.peg

53. Nucleoside-Diphosphate Kinase (ATP:dTDP), EC 2.7.4.6
   ATP + dTDP <-> ADP + dTTP  (cytosol)
   Genes: ACINNAV57_RS07225

54. UMP Kinase, EC 2.7.4.14, 2.7.4.22, 2.7.4.4
   ATP + UMP <-> ADP + UDP  (cytosol)

55. ITPcytidine 5-phosphotransferase, EC 2.7.4.14
   Cytidine + ITP(3-) -> CMP + proton + IDP(3-)  (cytosol)
   Genes: ACINNAV57_RS18285

56. Nucleoside-Diphosphate Kinase (ATP:IDP), EC 2.7.4.6
   ATP + IDP(3-) <-> ADP + ITP(3-)  (cytosol)
   Genes: ACINNAV57_RS07225

Genes: 903927.3.945_17.peg, ACINNAV57_RS09505, ACINNAV57_RS15695, ACINNAV57_RS18120, ACINNAV57_RS04940, 903927.3.967_9.peg, 903927.3.3292.peg, ACINNAV57_RS21135, ACINNAV57_RS18170, ACINNAV57_RS15380, ACINNAV57_RS18285, ACINNAV57_RS10085, ACINNAV57_RS19205, ACINNAV57_RS10730, ACINNAV57_RS22230, ACINNAV57_RS15995, ACINNAV57_RS11100, 903927.3.3688_17.peg, ACINNAV57_RS13285, ACINNAV57_RS13290, 903927.3.330_19.peg, ACINNAV57_RS07225, 903927.3.486_16.peg, ACINNAV57_RS17440, ACINNAV57_RS22240, ACINNAV57_RS07805, ACINNAV57_RS13505, ACINNAV57_RS13515, 903927.3.968_10.peg, 903927.3.447_20.peg

Subsystem: Nucleotide interconversion